One subsystem of 1440772.3 (emmamglass/PATHGENN), a genome-scale metabolic model of Streptococcus pyogenes STAB901: 10 reactions and 3 genes.
The model file names no subsystems; reactions are grouped by the subsystem or pathway that their identifiers have in BiGG, VMH, KEGG or MetaCyc, so a group may be only a fragment of its pathway.
The model names genes by KEGG entries, such as dex:HWD60_13890. These are probably homologs, not this organism's own genes.

1. (S)-3-Hydroxyisobutyryl-CoA hydro-lyase, EC 4.2.1.17
   Methacrylyl-CoA + H2O <=> (S)-3-Hydroxyisobutyryl-CoA  (cytosol)
   Genes: dex:HWD60_13890

2. Enoyl-Coa Hydratase, 3-Hydroxyisovaleryl-Coa Forming, EC 4.2.1.17
   Dimethylacryloyl-CoA + H2O <=> 3-Hydroxyisovaleryl-CoA  (cytosol)
   Genes: dex:HWD60_13890

3. Unsaturated Acyl-Coa Hydratase, EC 4.2.1.17
   2-methyl-3-hydroxy-butyryl-CoA <=> Tiglyl-CoA + H2O  (cytosol)
   Genes: dex:HWD60_13890

4. Valine Transaminase, EC 2.6.1.42, 2.6.1.6
   L-Valine + 2-Oxoglutarate <=> 3-Methyl-2-oxobutanoate + L-Glutamate  (cytosol)
   Genes: spyo:STAB901_03830

5. Isoleucine Transaminase, EC 2.6.1.42
   L-Isoleucine + 2-Oxoglutarate <=> 3MOP + L-Glutamate  (cytosol)
   Genes: spyo:STAB901_03830

6. BRANCHED-CHAINAMINOTRANSFERLEU-RXN, EC 2.6.1.42, 2.6.1.6, 2.6.1.67
   L-Leucine + 2-Oxoglutarate <=> 4MOP + L-Glutamate  (cytosol)
   Genes: spyo:STAB901_03830

7. 3-methyl-2-oxobutanoate dehydrogenase, 4-Methyl-2-oxopentanoate transforming, EC 1.2.4.4
   TPP + H+ + 4MOP <=> 3-Methyl-1-hydroxybutyl-TPP + CO2  (cytosol)
   Genes: phm:PSMK_10410

8. 3-methyl-2-oxobutanoate dehydrogenase, 3-Methyl-2-oxopentanoate transforming, EC 1.2.4.4
   TPP + H+ + 3MOP <=> 2-Methyl-1-hydroxybutyl-TPP + CO2  (cytosol)
   Genes: phm:PSMK_10410

9. 3-methyl-2-oxobutanoate dehydrogenase, EC 1.2.4.4
   TPP + H+ + 3-Methyl-2-oxobutanoate <=> CO2 + 2-Methyl-1-hydroxypropyl-TPP  (cytosol)
   Genes: phm:PSMK_10410

10. 3-methyl-2-oxobutanoate dehydrogenase, 2-Methyl-1-hydroxypropyl-ThPP transforming, EC 1.2.4.4
   2-Methyl-1-hydroxypropyl-TPP + Lipoamide <=> TPP + S-(2-Methylpropionyl)-dihydrolipoamide  (cytosol)
   Genes: phm:PSMK_10410

Subsystem: Valine, leucine and isoleucine degradation